One subsystem of No description (dengxiao01/model_contorl), a genome-scale metabolic model of Fusobacterium nucleatum subsp. nucleatum ATCC 25586: 6 reactions and 6 genes.
The model file names no subsystems; reactions are grouped by the subsystem or pathway that their identifiers have in BiGG, VMH, KEGG or MetaCyc, so a group may be only a fragment of its pathway.

reaction | equation | compartment | EC | gene rule | PMID
mnxr101040 | NADH + H(+) + pyruvate <-> (S)-lactate + NAD(+) | generic compartment 1 | 1.1.1.27, 1.1.1.28 | ldh;FN1169 | -
mnxr145952 | beta-D-fructose 1,6-bisphosphate + H(+) + ADP <-> beta-D-fructose 6-phosphate + ATP | generic compartment 1 | 2.7.1.11 | pfkA;FN0410 | -
mnxr147046 | beta-D-fructose 1,6-bisphosphate + H2O <-> beta-D-fructose 6-phosphate + phosphate | generic compartment 1 | 3.1.3.11 | fbp;FN0798 | -
mnxr146574 | D-glyceraldehyde 3-phosphate <-> dihydroxyacetone phosphate | generic compartment 1 | 5.3.1.1 | tpiA;FN1366 | -
mnxr191159 | (2R)-3-phospho-glyceroyl phosphate + ADP <-> ATP + (2R)-3-phosphoglycerate | generic compartment 1 | 2.7.2.10, 2.7.2.3 | pgk;FN0654 | -
mnxr97932 | (2R)-2-phosphoglycerate <-> phosphoenolpyruvate + H2O | generic compartment 1 | 4.2.1.11 | eno;FN1764 | -

Subsystem: Glycolysis / Gluconeogenesis